Amino sugar and nucleotide sugar metabolism in Oleispira antarctica RB-8
Subsystem of KBase model GCF_000967895.1, a genome-scale metabolic model of Oleispira antarctica RB-8. It holds 8 reactions and 8 genes.
The model file names no subsystems; reactions are grouped by the subsystem or pathway that their identifiers have in BiGG, VMH, KEGG or MetaCyc, so a group may be only a fragment of its pathway.

1. phosphoenolpyruvate:N-acetyl-D-mannosamine C-(1-carboxyvinyl)transferase (phosphate-hydrolysing, 2-carboxy-2-oxoethyl-forming) (rxn01316_c0), EC 2.5.1.56, 4.1.3.19
   H2O + Phosphoenolpyruvate + N-Acetyl-D-mannosamine → Phosphate + Neu5Ac  (cytosol)
   Genes: OLEAN_RS07095
   KEGG R01804

2. CTP:N-acetylneuraminate cytidylyltransferase (rxn00827_c0), EC 2.7.7.43
   CTP + Neu5Ac → PPi + H+ + CMP-N-acetylneuraminate  (cytosol)
   Genes: OLEAN_RS07100
   KEGG R01117

3. UDP-N-acetylmuramate:NADP+ oxidoreductase (rxn02285_c0), EC 1.1.1.158, 1.3.1.98
   NADP + UDP-MurNAc ⇌ NADPH + H+ + UDP-N-acetylglucosamine enolpyruvate  (cytosol)
   Genes: OLEAN_RS10460
   KEGG R03192

4. Phosphoenolpyruvate:UDP-N-acetyl-D-glucosamine 1-carboxyvinyl-transferase (rxn00461_c0), EC 2.5.1.7
   UDP-N-acetylglucosamine + Phosphoenolpyruvate ⇌ Phosphate + UDP-N-acetylglucosamine enolpyruvate  (cytosol)
   Genes: OLEAN_RS02330
   KEGG R00660

5. Acetyl-CoA:D-glucosamine-1-phosphate N-acetyltransferase (rxn03638_c0), EC 2.3.1.157
   Acetyl-CoA + D-Glucosamine1-phosphate → CoA + H+ + N-Acetyl-D-glucosamine1-phosphate  (cytosol)
   Genes: OLEAN_RS19715
   KEGG R05332

6. UTP:N-acetyl-alpha-D-glucosamine-1-phosphate uridylyltransferase (rxn00293_c0), EC 2.7.7.23
   UTP + N-Acetyl-D-glucosamine1-phosphate ⇌ PPi + UDP-N-acetylglucosamine  (cytosol)
   Genes: OLEAN_RS19715
   KEGG R00416

7. UDP-N-acetyl-D-glucosamine 4-epimerase (rxn00295_c0), EC 5.1.3.2, 5.1.3.7
   UDP-N-acetylglucosamine ⇌ UDP-N-acetyl-D-galactosamine  (cytosol)
   Genes: OLEAN_RS07110 and OLEAN_RS09940
   KEGG R00418

8. D-Glucosamine 1-phosphate 1,6-phosphomutase (rxn01485_c0), EC 5.4.2.10
   D-Glucosamine1-phosphate ⇌ D-Glucosamine phosphate  (cytosol)
   Genes: OLEAN_RS16710
   KEGG R02060